One subsystem of Generated from BioCyc Pathway/Genome Database (SMRUCC/GCModeller), a genome-scale metabolic model of an organism or community that the file does not name: 9 reactions and 10 genes.

- phenylacetate + ATP + CoA → phenylacetyl-CoA + AMP + diphosphate in the CCO-CYTOSOL. Phenylacetate:CoA ligase (EC 6.2.1.30), no gene assigned.
- phenylacetyl-CoA + oxygen + NADPH + H+ → 2-(1,2-epoxy-1,2-dihydrophenyl)acetyl-CoA + NADP+ + H2O in the CCO-CYTOSOL. phenylacetyl-CoA 1,2-epoxidase (EC 1.14.13.149), no gene assigned.
- 2-(1,2-epoxy-1,2-dihydrophenyl)acetyl-CoA → 2-oxepin-2(3H)-ylideneacetyl-CoA in the CCO-CYTOSOL. 1,2-epoxyphenylacetyl-CoA isomerase (misleading) (EC 5.3.3.18), encoded by XC_2700.
- 2-oxepin-2(3H)-ylideneacetyl-CoA + H2O → 3-oxo-5,6-didehydrosuberyl-CoA semialdehyde in the CCO-CYTOSOL. 2-oxepin-2(3H)-ylideneacetyl-CoA hydrolyase (EC 3.3.2.12), no gene assigned.
- 3-oxo-5,6-didehydrosuberyl-CoA semialdehyde + NADP+ + H2O → 3-oxo-5,6-didehydrosuberyl-CoA + NADPH + 2 H+ in the CCO-CYTOSOL. 3-oxo-5,6-dehydrosuberyl-CoA semialdehyde dehydrogenase (EC 1.17.1.7), no gene assigned.
- 3-oxo-5,6-didehydrosuberyl-CoA + CoA → 2,3-didehydroadipyl-CoA + acetyl-CoA in the CCO-CYTOSOL. 3-oxo-5,6-dehydrosuberyl-CoA thiolase (EC 2.3.1.223), encoded by XC_0378.
- 2,3-didehydroadipyl-CoA + H2O → 3-hydroxyadipyl-CoA in the CCO-CYTOSOL. (3S)-3-hydroxyacyl-CoA hydro-lyase (EC 4.2.1.17), encoded by (XC_2356) or (XC_2978) or (XC_2332) or (XC_2979) or (XC_3420).
- 3-hydroxyadipyl-CoA + NAD+ → H+ + 3-oxoadipyl-CoA + NADH in the CCO-CYTOSOL. (S)-3-hydroxyacyl-CoA:NAD+ oxidoreductase (EC 1.1.1.35), encoded by (XC_2205) or (XC_2358) or (XC_2975).
- 3-oxoadipyl-CoA + CoA → succinyl-CoA + acetyl-CoA in the CCO-CYTOSOL. Succinyl-CoA:acetyl-CoA C-acyltransferase (EC 2.3.1.174), encoded by XC_0378.

Genes: XC_0378, XC_2700, XC_2205, XC_2358, XC_2975, XC_2356, XC_2978, XC_2332, XC_2979, XC_3420

Subsystem: phenylacetate degradation I (aerobic)